One subsystem of SRR9205537.asm1 (Gibbons-Lab/2021_microbiome_course_data), a genome-scale metabolic model of an organism or community that the file does not name: 5 reactions and 4 genes.
The model file names no subsystems; reactions are grouped by the subsystem or pathway that their identifiers have in BiGG, VMH, KEGG or MetaCyc, so a group may be only a fragment of its pathway.

1. FORAMD, EC 3.5.1.49
   Formamide + H2O -> Formate + Ammonium  (cytosol)
   Rhea 21948, 21949; KEGG R00524; MetaNetX MNXR99615

2. Inositol catabolic reactions  lumped
   2-Inosose + ATP -> ADP + Dihydroxyacetone phosphate + 2 H+ + Malonate semialdehyde  (cytosol)
   Genes: k141_8_213
   MetaNetX MNXR100843

3. Alpha N arabinofuranosidase
   Alpha L Arabinan + 3 H2O -> 3 L-Arabinose  (extracellular space)
   Genes: k141_40_21
   MetaNetX MNXR100955

4. B phosphoglucomutase, EC 5.4.2.6
   Beta D glucose 6 phosphate <-> Beta D Glucose 1 phosphate  (cytosol)
   Genes: k141_49_20
   Rhea 20113, 20114; KEGG R02728; MetaNetX MNXR102549

5. Succinate dehydrogenase
   Flavin adenine dinucleotide reduced [cytosol] + 2 H+ [extracellular space] + Menaquinone 7 [cytosol] -> Flavin adenine dinucleotide oxidized [cytosol] + 2 H+ [cytosol] + Menaquinol 7 [cytosol]
   Genes: k141_5_105
   MetaNetX MNXR104631

Subsystem: Carbohydrates and related molecules